One subsystem of BP (cumbof/muODE), a genome-scale metabolic model of an organism or community that the file does not name: 10 reactions and 2 genes.

- NAD + ACTN <-> H+ + NADH + DTYL in the cytosol. Acetoin:NAD+ oxidoreductase (EC 1.1.1.303), encoded by ABXX02000003_1_13.
- NADP + ACTN <-> H+ + NADPH + DTYL in the cytosol. (R)-Acetoin:NAD+ oxidoreductase (EC 1.1.1.303), encoded by ABXX02000003_1_13.
- NAD + (-)-acetoin <-> H+ + NADH + DTYL in the cytosol. (R)-Acetoin:NAD+ oxidoreductase (EC 1.1.1.303), encoded by ABXX02000003_1_13.
- 2 Pyruvate + H+ -> CO2 + ALCTT in the cytosol. pyruvate:pyruvate acetaldehydetransferase (decarboxylating) (EC 2.2.1.6), encoded by ABXX02000001_1_394.
- ALCTT + TPP <-> Pyruvate + 2-Hydroxyethyl-ThPP in the cytosol. 2-Acetolactate pyruvate-lyase (carboxylating) (EC 2.2.1.6), encoded by ABXX02000001_1_394.
- Pyruvate + H+ + TPP -> CO2 + 2-Hydroxyethyl-ThPP in the cytosol. pyruvate:thiamin diphosphate acetaldehydetransferase (decarboxylating) (EC 2.2.1.6), encoded by ABXX02000001_1_394.
- 2-Hydroxyethyl-ThPP + 2-Oxobutyrate <-> TPP + 2-Aceto-2-hydroxybutanoate in the cytosol. (S)-2-Aceto-2-hydroxybutanoate pyruvate-lyase (carboxylating) (EC 2.2.1.6), encoded by ABXX02000001_1_394.
- TPP + (2S)-2-hydroxy-2-methyl-3-oxobutanoate <-> Pyruvate + 2-Hydroxyethyl-ThPP in the cytosol. (S)-2-Acetolactate pyruvate-lyase (carboxylating) (EC 2.2.1.6), encoded by ABXX02000001_1_394.
- Pyruvate + H+ + 2-Oxobutyrate -> CO2 + 2-Aceto-2-hydroxybutanoate in the cytosol. pyruvate:2-oxobutanoate acetaldehydetransferase (decarboxylating) (EC 2.2.1.6), encoded by ABXX02000001_1_394.
- 2 Pyruvate + H+ -> CO2 + (2S)-2-hydroxy-2-methyl-3-oxobutanoate in the cytosol. pyruvate:pyruvate acetaldehydetransferase (decarboxylating) (EC 2.2.1.6), encoded by ABXX02000001_1_394.

Genes: ABXX02000001_1_394, ABXX02000003_1_13

Subsystem: pyruvate fermentation to (R)-acetoin I